. (ModelSEED/MicrobiomeNotebooks): Lipopolysaccharide biosynthesis
Organism: an organism or community that the file does not name
17 reactions and 23 genes.
The model file names no subsystems; reactions are grouped by the subsystem or pathway that their identifiers have in BiGG, VMH, KEGG or MetaCyc, so a group may be only a fragment of its pathway.

1. phosphoenolpyruvate:D-arabinose-5-phosphate C-(1-carboxyvinyl)transferase (phosphate-hydrolysing, 2-carboxy-2-oxoethyl-forming), EC 2.5.1.55, 4.1.2.16
   H2O + Phosphoenolpyruvate + D-Arabinose5-phosphate → Phosphate + 3-Deoxy-D-manno-octulosonate8-phosphate  (cytosol)
   Genes: MHBJAE_07950

2. 3-Deoxy-D-manno-octulosonate-8-phosphate 8-phosphohydrolase, EC 3.1.3.45
   H2O + 3-Deoxy-D-manno-octulosonate8-phosphate → Phosphate + KDO  (cytosol)
   Genes: MHBJAE_19235

3. CTP:3-deoxy-D-manno-octulosonate cytidylyltransferase, EC 2.7.7.38
   CTP + KDO → PPi + H+ + CMP-KDO  (cytosol)
   Genes: MHBJAE_14425

4. CMP-3-deoxy-D-manno-oct-2-ulosonate:(KDO)-lipid IVA 3-deoxy-D-manno-oct-2-ulosonate transferase, EC 2.4.99.13
   CMP-KDO + KDO-lipid IV(A) ⇌ CMP + H+ + kdo2-lipid iva  (cytosol)
   Genes: MHBJAE_01885

5. Endotoxin Synthesis (lauroyl transferase), EC 2.3.1.-, 2.3.1.241
   kdo2-lipid iva + Dodecanoyl-ACP → Lauroyl-KDO2-lipid IV(A) + ACP  (cytosol)
   Genes: MHBJAE_00055 or MHBJAE_00055

6. CMP-3-deoxy-D-manno-oct-2-ulosonate:lipid IVA 3-deoxy-D-manno-oct-2-ulosonate transferase, EC 2.4.99.12
   CMP-KDO + Lipid IV(A) ⇌ CMP + H+ + KDO-lipid IV(A)  (cytosol)
   Genes: MHBJAE_01885

7. D-glycero-beta-D-manno-heptose-7-phosphate aldose-ketose-isomerase, EC 5.3.1.28
   Sedoheptulose7-phosphate ⇌ D-Glycero-D-manno-heptose7-phosphate  (cytosol)
   Genes: MHBJAE_09485

8. (R)-3-Hydroxytetradecanoly-[acyl-carrier-protein]:UDP-N-acetyl-glucosamine 3-O-(3-hydroxytetradecanoyl)transferase, EC 2.3.1.129
   UDP-N-acetylglucosamine + H+ + HMA → UDP-3-O-(beta-hydroxymyristoyl)-N-acetylglucosamine + ACP  (cytosol)
   Genes: (MHBJAE_04235 or MHBJAE_07420) and (MHBJAE_04360 or MHBJAE_07050 or MHBJAE_09530 or MHBJAE_11430 or MHBJAE_19210)

9. UDP-3-O-[(3R)-3-hydroxymyristoyl]-N-acetylglucosamine amidohydrolase, EC 3.5.1.108
   H2O + UDP-3-O-(beta-hydroxymyristoyl)-N-acetylglucosamine ⇌ Acetate + UDP-3-O-(beta-hydroxymyristoyl)-D-glucosamine  (cytosol)
   Genes: MHBJAE_07425

10. (3R)-3-hydroxymyristoyl-[acyl-carrier protein]:UDP-3-O-[(3R)-3-hydroxymyristoyl]-alpha-D-glucosamine N-acetyltransferase, EC 2.3.1.191
   UDP-3-O-(beta-hydroxymyristoyl)-D-glucosamine + HMA → UDP-2,3-bis(3-hydroxytetradecanoyl)glucosamine + ACP  (cytosol)
   Genes: MHBJAE_07430 or MHBJAE_11425

11. UDP-2,3-bis(3-hydroxytetradecanoyl)glucosamine:2,3-bis-(3-hydroxytetradecanoyl)-alpha-D-glucosaminyl-1-phosphate 2,3-bis(3-hydroxytetradecanoyl)-glucosaminyltransferase, EC 2.4.1.182
   UDP-2,3-bis(3-hydroxytetradecanoyl)glucosamine + Lipid X ⇌ UDP + Lipid A disaccharide  (cytosol)
   Genes: MHBJAE_06795 or MHBJAE_19975

12. ATP:2,3,2',3'-tetrakis(3-hydroxytetradecanoyl)-D-glucosaminyl-beta-D-1,6-glucosaminyl-alpha-phosphate 4-O'-phosphotransferase, EC 2.7.1.130
   ATP + Lipid A disaccharide → ADP + H+ + Lipid IV(A)  (cytosol)
   Genes: MHBJAE_20060

13. UDP-2,3-bis[(3R)-3-hydroxymyristoyl]-alpha-D-glucosamine 2,3-bis[(3R)-3-hydroxymyristoyl]-beta-D-glucosaminyl 1-phosphate phosphohydrolase, EC 3.6.1.54
   H2O + UDP-2,3-bis(3-hydroxytetradecanoyl)glucosamine → 2 H+ + UMP + Lipid X  (cytosol)
   Genes: MHBJAE_05585

14. ADP-D-glycero-D-manno-heptose 6-epimerase, EC 5.1.3.20
   ADP-D-glycero-D-manno-heptose ⇌ ADP-L-glycero-D-manno-heptose  (cytosol)
   Genes: MHBJAE_09475

15. GTP:D-glycero-alpha-D-manno-heptose 1-phosphate guanylyltransferase, EC 2.7.7.71
   GTP + 1-O-phosphonato-D-glycero-alpha-D-manno-heptopyranose ⇌ PPi + GDP-D-alpha-D-heptose  (cytosol)
   Genes: MHBJAE_09490

16. D-glycero-alpha-D-manno-heptose 7-phosphate aldose-ketose-isomerase, EC 5.3.1.28
   Sedoheptulose7-phosphate ⇌ (5R)-5-[(1R)-1-hydroxy-2-(phosphonatooxy)ethyl]-alpha-D-lyxopyranose  (cytosol)
   Genes: MHBJAE_09485

17. ATP:D-glycero-alpha-D-manno-heptose 7-phosphate 1-phosphotransferase, EC 2.7.1.168
   ATP + (5R)-5-[(1R)-1-hydroxy-2-(phosphonatooxy)ethyl]-alpha-D-lyxopyranose ⇌ ADP + H+ + (5R)-5-[(1R)-1-hydroxy-2-(phosphonatooxy)ethyl]-1-O-phosphonato-alpha-D-lyxopyranose  (cytosol)
   Genes: MHBJAE_09470

Genes: MHBJAE_20060, MHBJAE_07950, MHBJAE_19235, MHBJAE_06795, MHBJAE_19975, MHBJAE_07430, MHBJAE_11425, MHBJAE_09485, MHBJAE_07425, MHBJAE_14425, MHBJAE_00055, MHBJAE_01885, MHBJAE_04235, MHBJAE_07420, MHBJAE_04360, MHBJAE_07050, MHBJAE_09530, MHBJAE_11430, MHBJAE_19210, MHBJAE_05585, MHBJAE_09475, MHBJAE_09490, MHBJAE_09470